# Metabolic pathways - Pyrgilauda ruficollis (rufous-necked snowfinch) (part 12 of 14)
KEGG pathway pruf01100
Organism: Pyrgilauda ruficollis (rufous-necked snowfinch) (Eukaryotes > Animals > Birds > Passeriformes)
Derived from the reference map by orthology, which does not show that the pathway is active here.

Further reactions:
- Lactosylceramide <=> Lactosylceramide sulfate. Lactosylceramide sulfate + H2O <=> Lactosylceramide + Sulfate (R12961, EC 3.1.6.8). Catalysed by arylsulfatase A: ARSA.
- Glutathione <=> Cys-Gly. Glutathione + H2O <=> Cys-Gly + L-Glutamate (R00494, EC 3.4.19.13). Catalysed by gamma-glutamyltranspeptidase / glutathione hydrolase: GGT7 (121365913); gamma-glutamyltranspeptidase / glutathione hydrolase / leukotriene-C4 hydrolase: GGT1 (121364935), GGT5 (121365097).
- Cys-Gly <=> Glycine + L-Cysteine. Cys-Gly + H2O <=> L-Cysteine + Glycine (R00899, EC 3.4.11.1, 3.4.11.2). Catalysed by aminopeptidase N: ANPEP (121352265); cytosol aminopeptidase: LAP3 (121359257).
- Glutathione <=> (5-L-Glutamyl)-L-amino acid. Glutathione + L-Amino acid <=> Cys-Gly + (5-L-Glutamyl)-L-amino acid (R01262, EC 2.3.2.2). Catalysed by gamma-glutamyltranspeptidase / glutathione hydrolase: GGT7; gamma-glutamyltranspeptidase / glutathione hydrolase / leukotriene-C4 hydrolase: GGT1, GGT5.
- (5-L-Glutamyl)-L-amino acid <=> 5-Oxoproline. (5-L-Glutamyl)-L-amino acid <=> 5-Oxoproline + L-Amino acid (R03749, EC 4.3.2.9). Catalysed by gamma-glutamylcyclotransferase: GGCT.
- Glutathione <=> R-S-Glutathione. RX + Glutathione <=> Halide + R-S-Glutathione (R03522, EC 2.5.1.18). Catalysed by glutathione S-transferase: GSTO1 (121350301), 121358854, 121358857, 121358874, 121358915, MGST3 (121359762), MGST1 (121362749), 121365000, 121365016, 121365423, 121365457; prostaglandin-H2 D-isomerase / glutathione transferase: HPGDS (121362601); glutathione S-transferase kappa 1: GSTK1 (121354693); glutathione transferase: LANCL1 (121364427).
- R-S-Glutathione <=> R-S-Cysteinylglycine. R-S-Glutathione + H2O <=> R-S-Cysteinylglycine + L-Glutamate (R03916, EC 2.3.2.2). Catalysed by gamma-glutamyltranspeptidase / glutathione hydrolase: GGT7; gamma-glutamyltranspeptidase / glutathione hydrolase / leukotriene-C4 hydrolase: GGT1, GGT5.
- R-S-Cysteinylglycine <=> S-Substituted L-cysteine. R-S-Cysteinylglycine + H2O <=> S-Substituted L-cysteine + Glycine (R04951, EC 3.4.11.1, 3.4.11.2). Catalysed by aminopeptidase N: ANPEP; cytosol aminopeptidase: LAP3.
- S-Substituted L-cysteine <=> S-Substituted N-acetyl-L-cysteine. Acetyl-CoA + S-Substituted L-cysteine <=> CoA + S-Substituted N-acetyl-L-cysteine (R04950, EC 2.3.1.80). Catalysed by N-acetyltransferase 8: NAT8 (121356940).
- Glutathione disulfide <=> Glutathione. 2 Glutathione + NADP+ <=> Glutathione disulfide + NADPH + H+ (R00115, EC 1.8.1.7). Catalysed by glutathione reductase (NADPH): GSR (121349150).
- Glutathione <=> 5-Oxoproline + Cys-Gly. Glutathione <=> Cys-Gly + 5-Oxoproline (R11861, EC 4.3.2.7). Catalysed by glutathione-specific gamma-glutamylcyclotransferase: CHAC1 (121349526), CHAC2 (121357135).
- Glutathione disulfide <=> Glutathione. Hydrogen peroxide + 2 Glutathione <=> Glutathione disulfide + 2 H2O (R00274, EC 1.11.1.9). Catalysed by glutathione peroxidase: 121349581, GPX2 (121352346), GPX8 (121355367), GPX3 (121361333), GPX7 (121362001).
- Glutathione disulfide <=> Glutathione. Insulin + 2 Glutathione <=> Reduced insulin + Glutathione disulfide (R02824, EC 1.8.4.2). Catalysed by protein-disulfide reductase (glutathione): TXNDC12 (121361924).
- Glutathione disulfide <=> Glutathione. Lipid hydroperoxide + 2 Glutathione <=> Lipid + Glutathione disulfide + 2 H2O (R03167, EC 1.11.1.12). Catalysed by phospholipid-hydroperoxide glutathione peroxidase: GPX4 (121360999).
- Glutathione disulfide <=> Glutathione. Protein dithiol + Glutathione disulfide <=> Protein disulfide + 2 Glutathione (R03915, EC 1.8.4.2). Catalysed by protein-disulfide reductase (glutathione): TXNDC12.
- Glutathione disulfide <=> Glutathione. 2 Glutathione + ROOH <=> Glutathione disulfide + H2O + ROH (R12578, EC 1.11.1.27). Catalysed by peroxiredoxin 6: PRDX6.
- Lc4Cer <=> 3'-isoLM1. CMP-N-acetylneuraminate + Lc4Cer <=> CMP + 3'-isoLM1 (R06153, EC 2.4.3.6). Catalysed by N-acetyllactosaminide alpha-2,3-sialyltransferase (sialyltransferase 6): ST3GAL3 (121362161); beta-galactoside alpha-2,3-sialyltransferase (sialyltransferase 4C): ST3GAL4 (121360643).
- IV2Fuc-Lc4Cer <=> Type IB glycolipid. UDP-D-galactose + IV2Fuc-Lc4Cer <=> UDP + Type IB glycolipid (R06168, EC 2.4.1.37). Catalysed by histo-blood group ABO system transferase: 121351121, 121354041.
- Paragloboside <=> nLc5Cer. UDP-N-acetyl-D-glucosamine + Paragloboside <=> UDP + nLc5Cer (R05975, EC 2.4.1.149). Catalysed by N-acetyllactosaminide beta-1,3-N-acetylglucosaminyltransferase: B3GNT2 (121358800); beta-1,3-N-acetylglucosaminyltransferase 4: B3GNT4 (121364954).
- nLc5Cer <=> nLc6Cer. UDP-D-galactose + nLc5Cer <=> UDP + nLc6Cer (R06033, EC 2.4.1.-). Catalysed by beta-1,4-galactosyltransferase 1: B4GALT1; beta-1,4-galactosyltransferase 3: 121351698, B4GALT3; beta-1,4-galactosyltransferase 4: B4GALT4.
- nLc6Cer <=> (Gal)3 (Glc)1 (GlcNAc)3 (Cer)1. UDP-N-acetyl-D-glucosamine + nLc6Cer <=> UDP + G00077 (R06189, EC 2.4.1.150). Catalysed by N-acetyllactosaminide beta-1,6-N-acetylglucosaminyltransferase: GCNT2 (121357761).
- IV2Fuc-nLc4Cer <=> Type II B antigen. UDP-D-galactose + IV2Fuc-nLc4Cer <=> UDP + Type II B antigen (R06029, EC 2.4.1.37). Catalysed by histo-blood group ABO system transferase: 121351121, 121354041.
- IV2Fuc-nLc4Cer <=> III3,IV2Fuc-nLc4Cer. GDP-L-fucose + IV2Fuc-nLc4Cer <=> GDP + III3,IV2Fuc-nLc4Cer (R06095, EC 2.4.1.152, 2.4.1.-). Catalysed by 4-galactosyl-N-acetylglucosaminide 3-alpha-L-fucosyltransferase: FUT9 (121359314); galactoside alpha-1,3-fucosyltransferase 4: FUT4 (121364135).
- Paragloboside <=> III3Fuc-nLc4Cer. GDP-L-fucose + Paragloboside <=> GDP + III3Fuc-nLc4Cer (R06025, EC 2.4.1.152, 2.4.1.-). Catalysed by 4-galactosyl-N-acetylglucosaminide 3-alpha-L-fucosyltransferase: FUT9; galactoside alpha-1,3-fucosyltransferase 4: FUT4.
- Paragloboside <=> IV4Gala-nLc4-Cer. UDP-D-galactose + Paragloboside <=> UDP + IV4Gala-nLc4-Cer (R11375, EC 2.4.1.228). Catalysed by lactosylceramide 4-alpha-galactosyltransferase: A4GALT.
- Paragloboside <=> PX2. UDP-N-acetyl-D-galactosamine + Paragloboside <=> UDP + PX2 (R11378, EC 2.4.1.79). Catalysed by galactosylgalactosylglucosylceramide beta-D-acetylgalactosaminyltransferase: B3GALNT1.
- Dolichyl diphosphate <=> Dolichyl phosphate. Dolichyl diphosphate + H2O <=> Dolichyl phosphate + Orthophosphate (R01004, EC 3.6.1.43). Catalysed by dolichyldiphosphatase: DOLPP1 (121357523).
- Peptide <=> L-Proline. Peptide + H2O <=> L-Proline + Peptide (R00135, EC 3.4.11.5). Catalysed by cytosol aminopeptidase: LAP3.
- Pyridoxal <=> Pyridoxal phosphate. Pyridoxal phosphate + H2O <=> Pyridoxal + Orthophosphate (R00173, EC 3.1.3.74). Catalysed by pyridoxal phosphatase: PDXP; pyridoxal phosphate phosphatase PHOSPHO2: PHOSPHO2.
- P1,P3-Bis(5'-adenosyl) triphosphate <=> ADP. P1,P3-Bis(5'-adenosyl) triphosphate + H2O <=> ADP + AMP (R00187, EC 3.6.1.29). Catalysed by bis(5'-adenosyl)-triphosphatase: FHIT (121351327); ectonucleotide pyrophosphatase/phosphodiesterase family member 4: ENPP4 (121360803).
- 4-Hydroxy-2-oxoglutarate <=> Glyoxylate. 4-Hydroxy-2-oxoglutarate <=> Pyruvate + Glyoxylate (R00470, EC 4.1.3.16). Catalysed by 4-hydroxy-2-oxoglutarate aldolase: HOGA1.
- L-Asparagine <=> L-Aspartate. L-Asparagine + H2O <=> L-Aspartate + Ammonia (R00485, EC 3.5.1.1). Catalysed by L-asparaginase / beta-aspartyl-peptidase: ASRGL1 (121358912).
- L-Asparagine <=> L-Aspartate. ATP + L-Aspartate + L-Glutamine + H2O <=> AMP + Diphosphate + L-Asparagine + L-Glutamate (R00578, EC 6.3.5.4). Catalysed by asparagine synthase (glutamine-hydrolysing): ASNS (121353116).
- ITP <=> IDP. ITP + H2O <=> IDP + Orthophosphate (R00719, EC 3.6.1.5). Catalysed by apyrase: ENTPD1, ENTPD3, ENTPD8, 121357545.
- IDP <=> IMP. IDP + H2O <=> IMP + Orthophosphate (R00961, EC 3.6.1.5, 3.6.1.6). Catalysed by apyrase: ENTPD1, ENTPD3, ENTPD8, 121357545; ectonucleoside triphosphate diphosphohydrolase 5/6: ENTPD6, ENTPD5; soluble calcium-activated nucleotidase 1: CANT1; ectonucleoside triphosphate diphosphohydrolase 4: ENTPD4.
- ITP <=> IMP. ITP + H2O <=> IMP + Diphosphate (R00720, EC 3.6.1.66). Catalysed by XTP/dITP diphosphohydrolase: ITPA.
- ITP <=> IDP. ATP + IDP <=> ADP + ITP (R00722, EC 2.7.4.6). Catalysed by nucleoside-diphosphate kinase: 121350665, NME3, NME7, 121355072, 121363814, 121363890; adenylate/nucleoside-diphosphate kinase: AK9.
- Ethanol <=> Acetaldehyde. Ethanol + NADP+ <=> Acetaldehyde + NADPH + H+ (R00746, EC 1.1.1.2). Catalysed by alcohol dehydrogenase (NADP+): AKR1A1.
- Ethanol <=> Acetaldehyde. Ethanol + NAD+ <=> Acetaldehyde + NADH + H+ (R00754, EC 1.1.1.1). Catalysed by S-(hydroxymethyl)glutathione dehydrogenase / alcohol dehydrogenase: 121362622; alcohol dehydrogenase 1/7: 121362602, 121362613, 121362614.
- D-Sorbitol <=> D-Fructose. D-Sorbitol + NAD+ <=> D-Fructose + NADH + H+ (R00875, EC 1.1.1.14). Catalysed by L-iditol 2-dehydrogenase: SORD.
- beta-Alanyl-L-arginine <=> beta-Alanine. ATP + L-Arginine + beta-Alanine <=> ADP + Orthophosphate + beta-Alanyl-L-arginine (R00912, EC 6.3.2.11). Catalysed by carnosine synthase: 121354246, CARNS1.
- P1,P4-Bis(5'-uridyl) tetraphosphate <=> UTP. P1,P4-Bis(5'-uridyl) tetraphosphate + H2O <=> UTP + UMP (R00969, EC 3.6.1.17). Catalysed by bis(5'-nucleosidyl)-tetraphosphatase: NUDT2.
- Dolichyl phosphate D-mannose <=> GDP-mannose + Dolichyl phosphate. GDP-mannose + Dolichyl phosphate <=> GDP + Dolichyl phosphate D-mannose (R01009, EC 2.4.1.83). Catalysed by dolichol-phosphate mannosyltransferase: DPM1 (121359493); dolichol phosphate-mannose biosynthesis regulatory protein: DPM2; dolichol-phosphate mannosyltransferase subunit 3: DPM3 (121352159).
- D-Ribose <=> D-Ribose 5-phosphate. ATP + D-Ribose <=> ADP + D-Ribose 5-phosphate (R01051, EC 2.7.1.15). Catalysed by ribokinase: RBKS (121358833).
- ADP-ribose <=> D-Ribose 5-phosphate. ADP-ribose + H2O <=> AMP + D-Ribose 5-phosphate (R01054, EC 3.6.1.13, 3.6.1.53). Catalysed by manganese-dependent ADP-ribose/CDP-alcohol diphosphatase: ADPRM (121352717); ADP-ribose diphosphatase / 8-oxo-dGDP phosphatase / ADP-D-ribose pyrophosphorylase: NUDT5 (121362338); ADP-ribose diphosphatase: NUDT9 (121360244).
- Histamine <=> L-Histidine. L-Histidine <=> Histamine + CO2 (R01167, EC 4.1.1.22). Catalysed by histidine decarboxylase: HDC (121354401).
- P1,P4-Bis(5'-guanosyl) tetraphosphate <=> GTP. P1,P4-Bis(5'-guanosyl) tetraphosphate + H2O <=> GTP + GMP (R01232, EC 3.6.1.17). Catalysed by bis(5'-nucleosidyl)-tetraphosphatase: NUDT2.
- 2-Oxosuccinamate <=> Oxaloacetate. 2-Oxosuccinamate + H2O <=> Oxaloacetate + Ammonia (R00348, EC 3.5.1.3). Catalysed by omega-amidase: NIT2.
- Acyl-[acyl-carrier protein] <=> trans-2,3-Dehydroacyl-[acyl-carrier protein]. Acyl-[acyl-carrier protein] + NADP+ <=> trans-2,3-Dehydroacyl-[acyl-carrier protein] + NADPH + H+ (R01404, EC 1.3.1.-). Catalysed by fatty acid synthase, animal type: FASN; mitochondrial enoyl-[acyl-carrier protein] reductase / trans-2-enoyl-CoA reductase: MECR.
- D-Xylose <=> Xylitol. Xylitol + NADP+ <=> D-Xylose + NADPH + H+ (R01431, EC 1.1.1.21). Catalysed by aldehyde reductase: 121362684, 121362699, 121362700, 121362701, 121362702, 121362740.
- Cob(I)alamin <=> Cobamide coenzyme. ATP + Cob(I)alamin <=> Triphosphate + Cobamide coenzyme (R01492, EC 2.5.1.17). Catalysed by cob(I)alamin adenosyltransferase: MMAB.
- Deoxycytidine <=> dCMP. dCMP + H2O <=> Deoxycytidine + Orthophosphate (R01664, EC 3.1.3.5, 3.1.3.89). Catalysed by 5'-nucleotidase: NT5C1A, NT5C2, NT5M, 121359277, 121360795, 121361015, NT5C; 5'-deoxynucleotidase: HDDC2; 5'-nucleotidase: NT5E.
- Deoxycytidine <=> dCMP. ATP + Deoxycytidine <=> ADP + dCMP (R01666, EC 2.7.1.74). Catalysed by deoxycitidine/deoxyadenosine/deoxyguanosine kinase: DCK, 121361421.
- Butanoic acid <=> Butanoyl-CoA. ATP + Butanoic acid + CoA <=> AMP + Diphosphate + Butanoyl-CoA (R01176, EC 6.2.1.2). Catalysed by medium-chain acyl-CoA synthetase: 121350634, 121350816.
- Pyridoxal <=> 4-Pyridoxate. Pyridoxal + Oxygen + H2O <=> 4-Pyridoxate + Hydrogen peroxide (R01709, EC 1.2.3.1). Catalysed by aldehyde oxidase: AOX1.
- Pyridoxal <=> Pyridoxamine. Pyridoxamine + H2O + Oxygen <=> Pyridoxal + Ammonia + Hydrogen peroxide (R01710, EC 1.4.3.5). Catalysed by pyridoxamine 5'-phosphate oxidase: PNPO.
- Pyridoxal <=> Pyridoxine. Pyridoxine + Oxygen <=> Pyridoxal + Hydrogen peroxide (R01711, EC 1.4.3.5). Catalysed by pyridoxamine 5'-phosphate oxidase: PNPO.
- (R)-S-Lactoylglutathione <=> (R)-Lactate. (R)-S-Lactoylglutathione + H2O <=> Glutathione + (R)-Lactate (R01736, EC 3.1.2.6). Catalysed by hydroxyacylglutathione hydrolase: HAGH (121350827).
- D-Sorbitol <=> alpha-D-Glucose. D-Sorbitol + NADP+ <=> alpha-D-Glucose + NADPH + H+ (R01787, EC 1.1.1.21). Catalysed by aldehyde reductase: 121362684, 121362699, 121362700, 121362701, 121362702, 121362740.
- Sedoheptulose <=> Sedoheptulose 7-phosphate. ATP + Sedoheptulose <=> ADP + Sedoheptulose 7-phosphate (R01844, EC 2.7.1.14). Catalysed by sedoheptulokinase: SHPK (121361589).
- D-Glucosamine <=> D-Glucosamine 6-phosphate. ATP + D-Glucosamine <=> ADP + D-Glucosamine 6-phosphate (R01961, EC 2.7.1.1). Catalysed by hexokinase: 121359742, HK3, 121365667, 121365705.
- Histamine <=> Imidazole-4-acetaldehyde. Histamine + Oxygen + H2O <=> Imidazole-4-acetaldehyde + Ammonia + Hydrogen peroxide (R02150, EC 1.4.3.22). Catalysed by diamine oxidase: AOC1.
- Imidazole-4-acetaldehyde <=> Imidazole-4-acetate. Imidazole-4-acetaldehyde + NAD+ + H2O <=> Imidazole-4-acetate + NADH + H+ (R04065, EC 1.2.1.3). Catalysed by aldehyde dehydrogenase (NAD+): 121361616, 121361618, ALDH2; aldehyde dehydrogenase family 9 member A1: ALDH9A1; aldehyde dehydrogenase family 7 member A1: ALDH7A1.
- Histamine <=> N-Methylhistamine. S-Adenosyl-L-methionine + Histamine <=> S-Adenosyl-L-homocysteine + N-Methylhistamine (R02155, EC 2.1.1.8). Catalysed by histamine N-methyltransferase: 121356775.
- N-Methylhistamine <=> Methylimidazole acetaldehyde. N-Methylhistamine + H2O + Oxygen <=> Methylimidazole acetaldehyde + Ammonia + Hydrogen peroxide (R04674, EC 1.4.3.22, 1.4.3.4). Catalysed by monoamine oxidase: 121364527, MAOB; diamine oxidase: AOC1.
- Methylimidazole acetaldehyde <=> Methylimidazoleacetic acid. Methylimidazole acetaldehyde + NAD+ + H2O <=> Methylimidazoleacetic acid + NADH + H+ (R04996, EC 1.2.1.5). Catalysed by aldehyde dehydrogenase (NAD(P)+): 121352333, 121352336.
- 5alpha-Pregnane-3,20-dione <=> Progesterone. 5alpha-Pregnane-3,20-dione + NADP+ <=> Progesterone + NADPH + H+ (R02208, EC 1.3.1.22). Catalysed by 3-oxo-5-alpha-steroid 4-dehydrogenase 1: SRD5A1; 3-oxo-5-alpha-steroid 4-dehydrogenase 2: SRD5A2; 3-oxo-5-alpha-steroid 4-dehydrogenase 3 / polyprenol reductase: SRD5A3.
- Prostaglandin H2 <=> Prostaglandin G2. Prostaglandin H2 + Acceptor + H2O <=> Prostaglandin G2 + Reduced acceptor (R00073, EC 1.14.99.1). Catalysed by prostaglandin-endoperoxide synthase 1: PTGS1 (121362456); prostaglandin-endoperoxide synthase 2: PTGS2 (121360112).
- Prostaglandin G2 <=> Arachidonate. Arachidonate + 2 Oxygen <=> Prostaglandin G2 (R01590, EC 1.14.99.1). Catalysed by prostaglandin-endoperoxide synthase 1: PTGS1; prostaglandin-endoperoxide synthase 2: PTGS2.
- Arachidonate <=> Phosphatidylcholine. Phosphatidylcholine + H2O <=> 1-Acyl-sn-glycero-3-phosphocholine + Arachidonate (R01317, EC 3.1.1.4). Catalysed by secretory phospholipase A2: PLA2G10, 121351392, 121351398, 121351592, PLA2G12B, PLA2G12A, PROCA1, PLA2G3, PLA2G1B; phospholipase B1, membrane-associated: PLB1; cytosolic phospholipase A2: PLA2G4F, 121349471, 121349479, 121349480, 121349482, 121349505, 121349541, 121349542, 121349543, PLA2G4A; calcium-independent phospholipase A2: PLA2G6.
- 12(S)-HPETE <=> Hepoxilin A3 (R07039, EC 5.4.4.7). Catalysed by hydroperoxy icosatetraenoate dehydratase/isomerase: 121357289.
- 12(S)-HPETE <=> Hepoxilin B3 (R07040, EC 5.4.4.7). Catalysed by hydroperoxy icosatetraenoate dehydratase/isomerase: 121357289.
- Arachidonate <=> 14,15-EET. Arachidonate + Oxygen + NADPH + H+ <=> 14,15-EET + NADP+ + H2O (R07048, EC 1.14.14.1). Catalysed by cytochrome P450 family 2 subfamily C: 121354193, 121357631; cytochrome P450 family 2 subfamily J: 121362071, 121362072.
- Arachidonate <=> 11,12-EET. Arachidonate + Oxygen + NADPH + H+ <=> 11,12-EET + NADP+ + H2O (R07050, EC 1.14.14.1). Catalysed by cytochrome P450 family 2 subfamily C: 121354193, 121357631; cytochrome P450 family 2 subfamily J: 121362071, 121362072.
- Arachidonate <=> 8,9-EET. Arachidonate + Oxygen + NADPH + H+ <=> 8,9-EET + NADP+ + H2O (R07051, EC 1.14.14.1). Catalysed by cytochrome P450 family 2 subfamily C: 121354193, 121357631; cytochrome P450 family 2 subfamily J: 121362071, 121362072.
- Arachidonate <=> 5,6-EET. Arachidonate + Oxygen + NADPH + H+ <=> 5,6-EET + NADP+ + H2O (R07052, EC 1.14.14.1). Catalysed by cytochrome P450 family 2 subfamily C: 121354193, 121357631; cytochrome P450 family 2 subfamily J: 121362071, 121362072.
- Prostaglandin D2 <=> Prostaglandin H2. Prostaglandin H2 <=> Prostaglandin D2 (R02266, EC 5.3.99.2). Catalysed by prostaglandin-H2 D-isomerase: 121357506; prostaglandin-H2 D-isomerase / glutathione transferase: HPGDS.
- Thromboxane A2 <=> Prostaglandin H2. Prostaglandin H2 <=> Thromboxane A2 (R02268, EC 5.3.99.5). Catalysed by thromboxane-A synthase: TBXAS1 (121363583).
- Nicotinamide-beta-riboside <=> Nicotinamide. Nicotinamide-beta-riboside + Orthophosphate <=> Nicotinamide + alpha-D-Ribose 1-phosphate (R02294, EC 2.4.2.1). Catalysed by purine-nucleoside phosphorylase: PNP.
- Nicotinamide-beta-riboside <=> Nicotinamide D-ribonucleotide. Nicotinamide D-ribonucleotide + H2O <=> Nicotinamide-beta-riboside + Orthophosphate (R02323, EC 3.1.3.5). Catalysed by 5'-nucleotidase: NT5C1A, NT5C2, NT5M, 121359277, 121360795, 121361015, NT5C; 5'-nucleotidase: NT5E.
- Nicotinamide D-ribonucleotide <=> NAD+. NAD+ + H2O <=> AMP + Nicotinamide D-ribonucleotide (R00103, EC 3.6.1.22, 3.6.1.9). Catalysed by ectonucleotide pyrophosphatase/phosphodiesterase family member 1/3: ENPP3, ENPP1; NAD+ diphosphatase: NUDT13, NUDT12.
- Nicotinamide D-ribonucleotide <=> NAD+. ATP + Nicotinamide D-ribonucleotide <=> Diphosphate + NAD+ (R00137, EC 2.7.7.1, 2.7.7.18). Catalysed by nicotinamide mononucleotide adenylyltransferase: NMNAT1, NMNAT2, NMNAT3.
- Nicotinamide D-ribonucleotide <=> Nicotinamide. Nicotinamide D-ribonucleotide + Diphosphate <=> Nicotinamide + 5-Phospho-alpha-D-ribose 1-diphosphate (R01271, EC 2.4.2.12). Catalysed by nicotinamide phosphoribosyltransferase: NAMPT (121357363).
- Nicotinamide-beta-riboside <=> Nicotinamide D-ribonucleotide. ATP + Nicotinamide-beta-riboside <=> ADP + Nicotinamide D-ribonucleotide (R02324, EC 2.7.1.22). Catalysed by nicotinamide/nicotinate riboside kinase: NMRK2, 121354371, NMRK1.
- Bilirubin <=> Bilirubin beta-diglucuronide. 2 UDP-glucuronate + Bilirubin <=> 2 UDP + Bilirubin beta-diglucuronide (R02389, EC 2.4.1.17). Catalysed by glucuronosyltransferase: 121352642, 121352656, 121360229.
- Bilirubin <=> Biliverdin. Bilirubin + NAD+ <=> Biliverdin + NADH + H+ (R02391, EC 1.3.1.24). Catalysed by biliverdin reductase: BLVRA (121352902).
- Bilirubin <=> Biliverdin. Bilirubin + NADP+ <=> Biliverdin + NADPH + H+ (R02393, EC 1.3.1.24). Catalysed by biliverdin reductase: BLVRA.
- Cysteamine <=> Hypotaurine. Cysteamine + Oxygen <=> Hypotaurine (R02467, EC 1.13.11.19). Catalysed by cysteamine dioxygenase: ADO (121357458).
- Deoxycytidine <=> Deoxyuridine. Deoxycytidine + H2O <=> Deoxyuridine + Ammonia (R02485, EC 3.5.4.5). Catalysed by cytidine deaminase: CDA; cytidine deaminase: CDADC1.
- Deoxyuridine <=> dUMP. ATP + Deoxyuridine <=> ADP + dUMP (R02099, EC 2.7.1.21). Catalysed by thymidine kinase: TK2, TK1.
- Deoxyuridine <=> dUMP. dUMP + H2O <=> Deoxyuridine + Orthophosphate (R02102, EC 3.1.3.5, 3.1.3.89). Catalysed by 5'-nucleotidase: NT5C1A, NT5C2, NT5M, 121359277, 121360795, 121361015, NT5C; 5'-deoxynucleotidase: HDDC2; 5'-nucleotidase: NT5E.
- Deoxyuridine <=> Uracil. Deoxyuridine + Orthophosphate <=> Uracil + 2-Deoxy-D-ribose 1-phosphate (R02484, EC 2.4.2.3, 2.4.2.4, 2.4.2.1). Catalysed by uridine phosphorylase: UPP2, UPP1; thymidine phosphorylase: TYMP, 121355100; purine-nucleoside phosphorylase: PNP.
- (R)-Lactaldehyde <=> Methylglyoxal. (R)-Lactaldehyde + NAD+ <=> Methylglyoxal + NADH + H+ (R02527, EC 1.1.1.79). Catalysed by glyoxylate/hydroxypyruvate reductase: GRHPR.
- (R)-S-Lactoylglutathione <=> Methylglyoxal. (R)-S-Lactoylglutathione <=> Glutathione + Methylglyoxal (R02530, EC 4.4.1.5). Catalysed by lactoylglutathione lyase: GLO1 (121358813).
- Prostaglandin F2alpha <=> Prostaglandin E2. Prostaglandin F2alpha + NADP+ <=> Prostaglandin E2 + NADPH + H+ (R02581, EC 1.1.1.184, 1.1.1.189). Catalysed by carbonyl reductase 1: 121357711.
- Prostaglandin E2 <=> Prostaglandin H2. Prostaglandin H2 <=> Prostaglandin E2 (R02265, EC 5.3.99.3). Catalysed by microsomal prostaglandin-E synthase 2: PTGES2 (121357622); microsomal prostaglandin-E synthase 1: PTGES (121357608); cytosolic prostaglandin-E synthase: PTGES3 (121356371).
- N-Trimethyl-2-aminoethylphosphonate <=> CMP-N-trimethyl-2-aminoethylphosphonate. CTP + N-Trimethyl-2-aminoethylphosphonate <=> Diphosphate + CMP-N-trimethyl-2-aminoethylphosphonate (R02590, EC 2.7.7.15). Catalysed by choline-phosphate cytidylyltransferase: PCYT1A, PCYT1B.
- CMP-N-trimethyl-2-aminoethylphosphonate <=> Diacylglyceryl-N-trimethyl-2-aminoethylphosphonate. CMP-N-trimethyl-2-aminoethylphosphonate + 1,2-Diacyl-sn-glycerol <=> CMP + Diacylglyceryl-N-trimethyl-2-aminoethylphosphonate (R04922, EC 2.7.8.2). Catalysed by diacylglycerol cholinephosphotransferase: CHPT1; choline/ethanolamine phosphotransferase: CEPT1.
- beta-D-Fructose 2,6-bisphosphate <=> beta-D-Fructose 6-phosphate. beta-D-Fructose 2,6-bisphosphate + H2O <=> beta-D-Fructose 6-phosphate + Orthophosphate (R02731, EC 3.1.3.46). Catalysed by 6-phosphofructo-2-kinase / fructose-2,6-biphosphatase 3: PFKFB3 (121356390); fructose-2,6-bisphosphatase: TIGAR (121364325).
- beta-D-Fructose 6-phosphate <=> alpha-D-Glucose 6-phosphate. alpha-D-Glucose 6-phosphate <=> beta-D-Fructose 6-phosphate (R02740, EC 5.3.1.9). Catalysed by glucose-6-phosphate isomerase: GPI.
- 2-Deoxy-D-ribose 1-phosphate <=> 2-Deoxy-D-ribose 5-phosphate (R02749, EC 5.4.2.7). Catalysed by phosphoglucomutase / phosphopentomutase: PGM2.
- 2-Deoxy-D-ribose 5-phosphate <=> D-Glyceraldehyde 3-phosphate. 2-Deoxy-D-ribose 5-phosphate <=> D-Glyceraldehyde 3-phosphate + Acetaldehyde (R01066, EC 4.1.2.4). Catalysed by deoxyribose-phosphate aldolase: DERA (121362735).
- 2-Deoxy-D-ribose 5-phosphate <=> Deoxyribose. 2-Deoxy-D-ribose 5-phosphate + ADP <=> Deoxyribose + ATP (R02750, EC 2.7.1.15). Catalysed by ribokinase: RBKS.
- 3-Oxoacyl-[acyl-carrier protein] <=> (3R)-3-Hydroxyacyl-[acyl-carrier protein]. (3R)-3-Hydroxyacyl-[acyl-carrier protein] + NADP+ <=> 3-Oxoacyl-[acyl-carrier protein] + NADPH + H+ (R02767, EC 1.1.1.-). Catalysed by carbonyl reductase 4 / 3-oxoacyl-[acyl-carrier protein] reductase beta subunit: CBR4.
- (3R)-3-Hydroxyacyl-[acyl-carrier protein] <=> trans-2,3-Dehydroacyl-[acyl-carrier protein]. (3R)-3-Hydroxyacyl-[acyl-carrier protein] <=> trans-2,3-Dehydroacyl-[acyl-carrier protein] + H2O (R10208, EC 4.2.1.-). Catalysed by 3-hydroxyacyl-thioester dehydratase, animal type: HTD2.
- P1,P4-Bis(5'-xanthosyl) tetraphosphate <=> XTP. P1,P4-Bis(5'-xanthosyl) tetraphosphate + H2O <=> XTP + Xanthosine 5'-phosphate (R02805, EC 3.6.1.17). Catalysed by bis(5'-nucleosidyl)-tetraphosphatase: NUDT2.
- XTP <=> Xanthosine 5'-phosphate. XTP + H2O <=> Xanthosine 5'-phosphate + Diphosphate (R02720, EC 3.6.1.66). Catalysed by XTP/dITP diphosphohydrolase: ITPA.
- 21-Deoxycortisol <=> Cortisol. 21-Deoxycortisol + [Reduced NADPH---hemoprotein reductase] + Oxygen <=> Cortisol + [Oxidized NADPH---hemoprotein reductase] + H2O (R02838, EC 1.14.14.16). Catalysed by steroid 21-monooxygenase: 121359571.
- 5-Hydroxyindoleacetaldehyde <=> Serotonin. Serotonin + H2O + Oxygen <=> 5-Hydroxyindoleacetaldehyde + Ammonia + Hydrogen peroxide (R02908, EC 1.4.3.4). Catalysed by monoamine oxidase: 121364527, MAOB.
- Pantetheine <=> Pantetheine 4'-phosphate. ATP + Pantetheine <=> ADP + Pantetheine 4'-phosphate (R02971, EC 2.7.1.33). Catalysed by type II pantothenate kinase: PANK1, PANK3, PANK2.
- Pantetheine <=> Pantothenate. Pantetheine + H2O <=> Pantothenate + Cysteamine (R02973, EC 3.5.1.92). Catalysed by pantetheine hydrolase: 121354853.
- Leukotriene B4 <=> Leukotriene A4. Leukotriene A4 + H2O <=> Leukotriene B4 (R03057, EC 3.3.2.6). Catalysed by leukotriene-A4 hydrolase: LTA4H (121357268).
- Leukotriene A4 <=> 5(S)-HPETE. 5(S)-HPETE <=> Leukotriene A4 + H2O (R03058, EC 1.13.11.34). Catalysed by arachidonate 5-lipoxygenase: ALOX5 (121350062).
- 5(S)-HPETE <=> Arachidonate. Arachidonate + Oxygen <=> 5(S)-HPETE (R01595, EC 1.13.11.34). Catalysed by arachidonate 5-lipoxygenase: ALOX5.
- 5(S)-HPETE <=> 5(S)-HETE. 2 Glutathione + 5(S)-HPETE <=> Glutathione disulfide + 5(S)-HETE + H2O (R07034, EC 1.11.1.12). Catalysed by phospholipid-hydroperoxide glutathione peroxidase: GPX4.
- Leukotriene C4 <=> Leukotriene A4. Leukotriene A4 + Glutathione <=> Leukotriene C4 (R03059, EC 4.4.1.20). Catalysed by leukotriene-C4 synthase: 121361386, 121361397.
- 3-Mercaptolactate <=> Mercaptopyruvate. 3-Mercaptolactate + NAD+ <=> Mercaptopyruvate + NADH + H+ (R03104, EC 1.1.1.27). Catalysed by L-lactate dehydrogenase: LDHB, 121360916.
- N-Formyl-L-aspartate <=> L-Aspartate. N-Formyl-L-aspartate + H2O <=> Formate + L-Aspartate (R00526, EC 3.5.1.15). Catalysed by aspartoacylase: ASPA.
- 4-Trimethylammoniobutanal <=> 4-Trimethylammoniobutanoate. 4-Trimethylammoniobutanal + NAD+ + H2O <=> 4-Trimethylammoniobutanoate + NADH + H+ (R03283, EC 1.2.1.3, 1.2.1.47). Catalysed by aldehyde dehydrogenase (NAD+): 121361616, 121361618, ALDH2; aldehyde dehydrogenase family 9 member A1: ALDH9A1; aldehyde dehydrogenase family 7 member A1: ALDH7A1.
- 4-Trimethylammoniobutanoate <=> Carnitine. 4-Trimethylammoniobutanoate + 2-Oxoglutarate + Oxygen <=> Carnitine + Succinate + CO2 (R02397, EC 1.14.11.1). Catalysed by gamma-butyrobetaine dioxygenase: BBOX1 (121363090).
- Pseudouridine <=> Pseudouridine 5'-phosphate. ATP + Pseudouridine <=> ADP + Pseudouridine 5'-phosphate (R03315, EC 2.7.1.83). Catalysed by pseudouridylate synthase / pseudouridine kinase: 121364337.
- D-myo-Inositol 1,3-bisphosphate <=> Inositol 1-phosphate. D-myo-Inositol 1,3-bisphosphate + H2O <=> Inositol 1-phosphate + Orthophosphate (R03330, EC 3.1.3.64). Catalysed by myotubularin: MTM1.
- Protein lysine <=> Procollagen 5-hydroxy-L-lysine. Protein lysine + 2-Oxoglutarate + Oxygen <=> Procollagen 5-hydroxy-L-lysine + Succinate + CO2 (R03376, EC 1.14.11.4). Catalysed by procollagen-lysine,2-oxoglutarate 5-dioxygenase 1: PLOD1 (121358464); procollagen-lysine,2-oxoglutarate 5-dioxygenase 2: PLOD2 (121357947).
- Procollagen 5-hydroxy-L-lysine <=> 5-(D-Galactosyloxy)-L-lysine-procollagen. UDP-alpha-D-galactose + Procollagen 5-hydroxy-L-lysine <=> UDP + 5-(D-Galactosyloxy)-L-lysine-procollagen (R03380, EC 2.4.1.50). Catalysed by collagen beta-1,O-galactosyltransferase: COLGALT2 (121360111), 121364727.
